pyruvate fermentation to ethanol I in an organism or community that the file does not name
Subsystem of output_orthofinder_from_UTI89 (PaulineGHG/aucomana), a genome-scale metabolic model of an organism or community that the file does not name. It holds 3 reactions and 12 genes.

1. hypothetical protein (ALCOHOL-DEHYDROG-RXN)
   ethanol + NAD+ <=> acetaldehyde + NADH + H+  (cytosol)
   Genes: (ECIAI1_2909) or (ECIAI1_0327) or (ECIAI1_3396) or (ECIAI1_1259) or (ECIAI1_1482) or (ECIAI1_2501) or (ECIAI1_3757) or (ECIAI1_3757)

2. hypothetical protein (ACETALD-DEHYDROG-RXN)
   acetaldehyde + CoA + NAD+ <=> acetyl-CoA + NADH + H+  (cytosol)
   Genes: (ECIAI1_2503) or (ECIAI1_1259)

3. hypothetical protein (PYRUVFORMLY-RXN)
   formate + acetyl-CoA <=> pyruvate + CoA  (cytosol)
   Genes: (ECIAI1_4159) or (ECIAI1_0943) or (ECIAI1_4159) or (ECIAI1_0862) or (ECIAI1_3263)